Methanol metabolism in Komagataella pastoris
Subsystem of Pichia pastoris (opencobra/cobratoolbox), a genome-scale metabolic model of Komagataella pastoris. It holds 9 reactions and 15 genes.

reaction | equation | compartment | EC | gene rule | PMID
ferrocytochrome-c:hydrogen-peroxide oxidoreductase | 2 Ferrocytochrome c_C42H44FeN8O8S2R4 + H2O2_H2O2 -> 2 Ferricytochrome c_C42H44FeN8O8S2R4 + 2 H2O_H2O | mitochondria | - | PAS_chr2-2_0127 or PAS_chr2-1_0115 | -
superoxide:superoxide oxidoreductase | H2O2_H2O2 -> 2 H+_H + Oxygen_O2 | cytoplasm | - | PAS_chr4_0786 or PAS_chr1-1_0275 | -
S-(hydroxymethyl)glutathione dehydrogenase | NAD+_C21H28N7O14P2 + S-(Hydroxymethyl)glutathione_C11H19N3O7S -> NADH_C21H29N7O14P2 + H+_H + S-Formylglutathione_C11H17N3O7S | cytoplasm | - | PAS_chr3_1028 | -
S-Formylglutathione hydrolase | H2O_H2O + S-Formylglutathione_C11H17N3O7S <-> Formate_CH2O2 + Glutathione_C10H17N3O6S | cytoplasm | - | PAS_chr3_0867 | -
S-(hydroxymethyl)glutathione synthase | Glutathione_C10H17N3O6S + Formaldehyde_CH2O -> S-(Hydroxymethyl)glutathione_C11H19N3O7S | cytoplasm | - | PAS_chr2-1_0313 | -
Methanol:oxygen oxidereductase | Oxygen_O2 + Methanol_CH4O -> H2O2_H2O2 + Formaldehyde_CH2O | peroxisome | - | PAS_chr4_0821 or PAS_chr4_0152 | -
hydrogen-peroxide:hydrogen-peroxide oxidoreductase | 2 H2O2_H2O2 -> 2 H2O_H2O | peroxisome | - | PAS_chr2-2_0131 | -
superoxide:superoxide oxidoreductase | H2O2_H2O2 -> 2 H+_H + Oxygen_O2 | peroxisome | - | PAS_chr2-1_0230 or PAS_chr1-4_0071 or PAS_chr4_0788 or PAS_chr1-1_0275 | -
D-Xylulose-5-phosphate:formaldehyde glycolaldehydetransferase | Formaldehyde_CH2O + D-Xylulose 5-phosphate_C5H11O8P -> D-Glyceraldehyde 3-phosphate_C3H7O6P + Glycerone_C3H6O3 | peroxisome | - | PAS_chr3_0832 or PAS_chr3_0834 | -

Genes: PAS_chr3_1028, PAS_chr4_0821, PAS_chr4_0152, PAS_chr2-2_0127, PAS_chr2-1_0115, PAS_chr2-2_0131, PAS_chr2-1_0230, PAS_chr1-4_0071, PAS_chr4_0788, PAS_chr1-1_0275, PAS_chr3_0832, PAS_chr3_0834, PAS_chr3_0867, PAS_chr2-1_0313, PAS_chr4_0786